One subsystem of Generated by homology with MetaCyc database (JunGeng/Microbiota-D3), a genome-scale metabolic model of Clostridium sp. HGF2: 8 reactions and 12 genes.

1. 6-phospho-3-hexuloisomerase, EC 5.3.1.27
   hexulose 6-phosphate ⇌ beta-D-fructofuranose 6-phosphate  (system)
   Genes: WP_002611097.1 or WP_008817000.1 or WP_009588802.1

2. 6-phosphofructokinase;6-phosphofructose kinase, EC 2.7.1.11
   ATP + beta-D-fructofuranose 6-phosphate → ADP + beta-D-fructose 1,6-bisphosphate + H+  (system)
   Genes: WP_002608651.1

3. fructose-bisphosphate aldolase;fructose-1,6-bisphosphate aldolase;D-fructose-1,6-bisphosphate D-glyceraldehyde-3-phosphate-lyase (glycerone-phosphate-forming);fructose bisphosphate aldolase;D-fructose 1,6-bisphosphate aldolase, EC 4.1.2.13
   beta-D-fructose 1,6-bisphosphate ⇌ glycerone phosphate + D-glyceraldehyde 3-phosphate  (system)
   Genes: WP_002606969.1

4. transketolase;D-fructose 6-phosphate:D-glyceraldehyde-3-phosphate glycolaldehydetransferase, EC 2.2.1.1
   D-erythrose 4-phosphate + D-xylulose 5-phosphate ⇌ beta-D-fructofuranose 6-phosphate + D-glyceraldehyde 3-phosphate  (system)
   Genes: WP_002608225.1 or WP_008816997.1 or WP_009270212.1

5. transketolase;sedoheptulose-7-phosphate:D-glyceraldehyde-3-phosphate glycoaldehyde transferase, EC 2.2.1.1
   Sedoheptulose7-phosphate + D-glyceraldehyde 3-phosphate ⇌ ribose-5-phosphate + D-xylulose 5-phosphate  (system)
   Genes: WP_002608225.1 or WP_008816997.1 or WP_009270212.1

6. ribose-5-phosphate isomerase;ribose-5-phosphate isomerase A;ribose 5-phosphate isomerase, EC 5.3.1.6
   ribose-5-phosphate ⇌ D-ribulose 5-phosphate  (system)
   Genes: WP_008818196.1 or WP_009588645.1 or WP_009588748.1

7. ribulose-phosphate 3-epimerase;ribulose phosphate 3-epimerase;pentose-5-phosphate 3-epimerase, EC 5.1.3.1
   D-ribulose 5-phosphate ⇌ D-xylulose 5-phosphate  (system)
   Genes: WP_009269395.1

8. hexulose-6-phosphate synthase;3-hexulose-6-phosphate formaldehyde lyase, EC 4.1.2.43
   hexulose 6-phosphate ⇌ formaldehyde + D-ribulose 5-phosphate  (system)
   Genes: WP_002611097.1 or WP_008817000.1 or WP_009588802.1

Genes: WP_002606969.1, WP_002608651.1, WP_002608225.1, WP_008816997.1, WP_009270212.1, WP_009269395.1, WP_008818196.1, WP_009588645.1, WP_009588748.1, WP_002611097.1, WP_008817000.1, WP_009588802.1

Subsystem: formaldehyde assimilation II (assimilatory RuMP Cycle)